Reactions with no subsystem in an organism or community that the file does not name (part 2 of 3)
Subsystem of S24_minglc_871_04-11-2021 (andreas-wagner-uzh/community-assembly-2022), a genome-scale metabolic model of an organism or community that the file does not name. It holds 749 reactions.

224. ijo1366_ECOLI_185_3HAD40
   3haACP → H2O + but2eACP  (cytosol)

225. ijo1366_ECOLI_584_EAR40y
   NADPH + H+ + but2eACP → NADP + Butyryl-ACP  (cytosol)

226. ijo1366_ECOLI_585_3OAS60
   H+ + Malonyl-acyl-carrierprotein- + Butyryl-ACP → CO2 + ACP + 3-Oxohexanoyl-[acp]  (cytosol)

227. ijo1366_ECOLI_232_3OAR60
   NADPH + H+ + 3-Oxohexanoyl-[acp] ⇌ NADP + 3hhexACP  (cytosol)

228. ijo1366_ECOLI_203_3HAD60
   3hhexACP → H2O + thex2eACP  (cytosol)

229. ijo1366_ECOLI_901_EAR60x
   NADH + H+ + thex2eACP → NAD + Hexanoyl-ACP  (cytosol)

230. ijo1366_ECOLI_874_3OAS80
   H+ + Malonyl-acyl-carrierprotein- + Hexanoyl-ACP → CO2 + ACP + 3-oxooctanoyl-acp  (cytosol)

231. ijo1366_ECOLI_235_3OAR80
   NADPH + H+ + 3-oxooctanoyl-acp ⇌ NADP + 3hoctACP  (cytosol)

232. ijo1366_ECOLI_210_3HAD80
   3hoctACP → H2O + toct2eACP  (cytosol)

233. ijo1366_ECOLI_903_EAR80x
   NADH + H+ + toct2eACP → NAD + ocACP  (cytosol)

234. ijo1366_ECOLI_981_FA80ACPHi
   H2O + ocACP → H+ + ACP + octa  (cytosol)

235. ijo1366_ECOLI_914_EAR60y
   NADPH + H+ + thex2eACP → NADP + Hexanoyl-ACP  (cytosol)

236. ijo1366_ECOLI_229_3OAR100
   NADPH + H+ + 3-oxodecanoyl-acp ⇌ NADP + (R)-3-Hydroxydecanoyl-[acyl-carrier protein]  (cytosol)

237. ijo1366_ECOLI_198_3HAD100
   (R)-3-Hydroxydecanoyl-[acyl-carrier protein] → H2O + tdec2eACP  (cytosol)

238. ijo1366_ECOLI_1151_T2DECAI
   tdec2eACP ⇌ Cis-dec-3-enoyl-[acyl-carrier protein] (n-C10:1)  (cytosol)

239. ijo1366_ECOLI_590_3OAS121
   H+ + Malonyl-acyl-carrierprotein- + Cis-dec-3-enoyl-[acyl-carrier protein] (n-C10:1) → 3-oxo-cis-dodec-5-enoyl-[acyl-carrier protein] + CO2 + ACP  (cytosol)

240. ijo1366_ECOLI_222_3OAR121
   3-oxo-cis-dodec-5-enoyl-[acyl-carrier protein] + NADPH + H+ → (R)-3-hydroxy-cis-dodec-5-enoyl-[acyl-carrier protein] + NADP  (cytosol)

241. ijo1366_ECOLI_188_3HAD121
   (R)-3-hydroxy-cis-dodec-5-enoyl-[acyl-carrier protein] → H2O + Trans-3-cis-5-dodecenoyl-[acyl-carrier protein]  (cytosol)

242. ijo1366_ECOLI_896_EAR121x
   NADH + H+ + Trans-3-cis-5-dodecenoyl-[acyl-carrier protein] → NAD + Cis-dodec-5-enoyl-[acyl-carrier protein] (n-C12:1)  (cytosol)

243. ijo1366_ECOLI_589_3OAS141
   H+ + Malonyl-acyl-carrierprotein- + Cis-dodec-5-enoyl-[acyl-carrier protein] (n-C12:1) → 3-oxo-cis-myristol-7-eoyl-[acyl-carrier protein] + CO2 + ACP  (cytosol)

244. ijo1366_ECOLI_223_3OAR141
   3-oxo-cis-myristol-7-eoyl-[acyl-carrier protein] + NADPH + H+ → (R)-3-hydroxy-cis-myristol-7-eoyl-[acyl-carrier protein] + NADP  (cytosol)

245. ijo1366_ECOLI_190_3HAD141
   (R)-3-hydroxy-cis-myristol-7-eoyl-[acyl-carrier protein] → H2O + Trans-3-cis-7-myristoleoyl-[acyl-carrier protein]  (cytosol)

246. ijo1366_ECOLI_910_EAR141y
   NADPH + H+ + Trans-3-cis-7-myristoleoyl-[acyl-carrier protein] → NADP + Cis-tetradec-7-enoyl-[acyl-carrier protein] (n-C14:1)  (cytosol)

247. ijo1366_ECOLI_884_3OAS161
   H+ + Malonyl-acyl-carrierprotein- + Cis-tetradec-7-enoyl-[acyl-carrier protein] (n-C14:1) → 3-oxo-cis-palm-9-eoyl-[acyl-carrier protein] + CO2 + ACP  (cytosol)

248. ijo1366_ECOLI_224_3OAR161
   3-oxo-cis-palm-9-eoyl-[acyl-carrier protein] + NADPH + H+ → (R)-3-hydroxy-cis-palm-9-eoyl-[acyl-carrier protein] + NADP  (cytosol)

249. ijo1366_ECOLI_191_3HAD161
   (R)-3-hydroxy-cis-palm-9-eoyl-[acyl-carrier protein] → H2O + Trans-3-cis-9-palmitoleoyl-[acyl-carrier protein]  (cytosol)

250. ijo1366_ECOLI_898_EAR161x
   NADH + H+ + Trans-3-cis-9-palmitoleoyl-[acyl-carrier protein] → NAD + Cis-hexadec-9-enoyl-[acyl-carrier protein] (n-C16:1)  (cytosol)

251. ijo1366_ECOLI_836_G3PAT161
   Glycerol-3-phosphate + Cis-hexadec-9-enoyl-[acyl-carrier protein] (n-C16:1) → 1-hexadec-9-enoyl-sn-glycerol 3-phosphate + ACP  (cytosol)

252. ijo1366_ECOLI_56_AGPAT161
   1-hexadec-9-enoyl-sn-glycerol 3-phosphate + Cis-hexadec-9-enoyl-[acyl-carrier protein] (n-C16:1) → ACP + 1,2-dihexadec-9-enoyl-sn-glycerol 3-phosphate  (cytosol)

253. ijo1366_ECOLI_645_DASYN161
   CTP + H+ + 1,2-dihexadec-9-enoyl-sn-glycerol 3-phosphate → PPi + CDP-1,2-dihexadec-9-enoylglycerol  (cytosol)

254. ijo1366_ECOLI_596_PGSA161
   Glycerol-3-phosphate + CDP-1,2-dihexadec-9-enoylglycerol → CMP + H+ + Phosphatidylglycerophosphate (dihexadec-9-enoyl, n-C16:1)  (cytosol)

255. ijo1366_ECOLI_598_PSSA161
   L-Serine + CDP-1,2-dihexadec-9-enoylglycerol → CMP + H+ + Phosphatidylserine (dihexadec-9-enoyl, n-C16:1)  (cytosol)

256. ijo1366_ECOLI_929_PSD161
   H+ + Phosphatidylserine (dihexadec-9-enoyl, n-C16:1) → CO2 + Phosphatidylethanolamine (dihexadec-9enoyl, n-C16:1)  (cytosol)

257. ijo1366_ECOLI_989_PAPA161
   H2O + 1,2-dihexadec-9-enoyl-sn-glycerol 3-phosphate → 1,2-Diacyl-sn-glycerol (dihexadec-9-enoyl, n-C16:1) + Phosphate  (cytosol)

258. ijo1366_ECOLI_936_FA161ACPHi
   H2O + Cis-hexadec-9-enoyl-[acyl-carrier protein] (n-C16:1) → H+ + ACP + Hexadecenoate (n-C16:1)  (cytosol)

259. Acyl-(acyl carrier protein):phosphate acyltransferase (C16:1)
   Phosphate + H+ + Cis-hexadec-9-enoyl-[acyl-carrier protein] (n-C16:1) → ACP + Hexadecanoyl-phosphate (n-C16:1)  (cytosol)

260. Acylphosphatase (C16:1)
   H2O + Hexadecanoyl-phosphate (n-C16:1) → Phosphate + 2 H+ + Hexadecenoate (n-C16:1)  (cytosol)

261. Acyl-(acyl carrier protein):phosphate acyltransferase (C14:1)
   Phosphate + H+ + Cis-tetradec-7-enoyl-[acyl-carrier protein] (n-C14:1) → ACP + Tetradecanoyl-phosphate (n-C14:1)  (cytosol)

262. Acylphosphatase (C14:1)
   H2O + Tetradecanoyl-phosphate (n-C14:1) → Phosphate + 2 H+ + Tetradecenoate (n-C14:1)  (cytosol)

263. ijo1366_ECOLI_900_EAR100x
   NADH + H+ + tdec2eACP → NAD + Decanoyl-ACP  (cytosol)

264. 3-Oxo-pimeloyl-[ACP] methyl ester synthase
   H+ + Malonyl-acyl-carrierprotein- + Glutaryl-[acyl-carrier protein] methyl ester → CO2 + ACP + 3-Oxo-pimeloyl-[acyl-carrier protein] methyl ester  (cytosol)

265. 3-Oxo-pimeloyl-[ACP] methyl ester reductase
   NADPH + H+ + 3-Oxo-pimeloyl-[acyl-carrier protein] methyl ester → NADP + 3-Hydroxypimeloyl-[acyl-carrier protein] methyl ester  (cytosol)

266. 3-Oxo-pimeloyl-[ACP] methyl ester dehydratase
   3-Hydroxypimeloyl-[acyl-carrier protein] methyl ester → H2O + Enoylpimeloyl-[acyl-carrier protein] methyl ester  (cytosol)

267. Enoylpimeloyl-[ACP] methyl ester reductase
   NADPH + H+ + Enoylpimeloyl-[acyl-carrier protein] methyl ester → NADP + Pimeloyl-[acyl-carrier protein] methyl ester  (cytosol)

268. Pimeloyl-[ACP] methyl ester esterase
   H2O + Pimeloyl-[acyl-carrier protein] methyl ester → meoh + Pimeloyl-[acyl-carrier protein]  (cytosol)

269. 3-Oxo-glutaryl-[ACP] methyl ester synthase
   H+ + Malonyl-acyl-carrierprotein- + Malonyl-CoA methyl ester → CoA + CO2 + 3-Oxo-glutaryl-[acyl-carrier protein] methyl ester  (cytosol)

270. 3-Oxo-glutaryl-[ACP] methyl ester reductase
   NADPH + H+ + 3-Oxo-glutaryl-[acyl-carrier protein] methyl ester → NADP + 3-Hydroxyglutaryl-[acyl-carrier protein] methyl ester  (cytosol)

271. 3-Oxo-glutaryl-[ACP] methyl ester dehydratase
   3-Hydroxyglutaryl-[acyl-carrier protein] methyl ester → H2O + Enoylglutaryl-[acyl-carrier protein] methyl ester  (cytosol)

272. Enoylglutaryl-[ACP] methyl ester reductase
   NADPH + H+ + Enoylglutaryl-[acyl-carrier protein] methyl ester → NADP + Glutaryl-[acyl-carrier protein] methyl ester  (cytosol)

273. ijo1366_ECOLI_881_3OAS160
   H+ + Malonyl-acyl-carrierprotein- + myrsACP → CO2 + ACP + 3opalmACP  (cytosol)

274. ijo1366_ECOLI_238_3OAR160
   NADPH + H+ + 3opalmACP ⇌ NADP + 3hpalmACP  (cytosol)

275. ijo1366_ECOLI_213_3HAD160
   3hpalmACP → H2O + tpalm2eACP  (cytosol)

276. ijo1366_ECOLI_905_EAR160x
   NADH + H+ + tpalm2eACP → NAD + palmACP  (cytosol)

277. ijo1366_ECOLI_57_AGPAT160
   1-hexadecanoyl-sn-glycerol 3-phosphate + palmACP → ACP + 1,2-dihexadecanoyl-sn-glycerol 3-phosphate  (cytosol)

278. ijo1366_ECOLI_988_PAPA160
   H2O + 1,2-dihexadecanoyl-sn-glycerol 3-phosphate → 1,2-Diacyl-sn-glycerol (dihexadecanoyl, n-C16:0) + Phosphate  (cytosol)

279. ijo1366_ECOLI_644_DASYN160
   CTP + H+ + 1,2-dihexadecanoyl-sn-glycerol 3-phosphate → PPi + CDP-1,2-dihexadecanoylglycerol  (cytosol)

280. ijo1366_ECOLI_601_PSSA160
   L-Serine + CDP-1,2-dihexadecanoylglycerol → CMP + H+ + Phosphatidylserine (dihexadecanoyl, n-C16:0)  (cytosol)

281. ijo1366_ECOLI_928_PSD160
   H+ + Phosphatidylserine (dihexadecanoyl, n-C16:0) → CO2 + Phosphatidylethanolamine (dihexadecanoyl, n-C16:0)  (cytosol)

282. ijo1366_ECOLI_599_PGSA160
   Glycerol-3-phosphate + CDP-1,2-dihexadecanoylglycerol → CMP + H+ + Phosphatidylglycerophosphate (dihexadecanoyl, n-C16:0)  (cytosol)

283. ijo1366_ECOLI_842_G3PAT160
   Glycerol-3-phosphate + palmACP → 1-hexadecanoyl-sn-glycerol 3-phosphate + ACP  (cytosol)

284. ijo1366_ECOLI_677_3OAS140
   H+ + Malonyl-acyl-carrierprotein- + ddcaACP → CO2 + ACP + 3omrsACP  (cytosol)

285. ijo1366_ECOLI_233_3OAR140
   NADPH + H+ + 3omrsACP ⇌ NADP + 3hmrsACP  (cytosol)

286. ijo1366_ECOLI_205_U23GAAT
   3hmrsACP + u3hga → H+ + ACP + u23ga  (cytosol)

287. ijo1366_ECOLI_1074_LPADSS
   u23ga + lipidX → udp + H+ + lipidAds  (cytosol)

288. ijo1366_ECOLI_537_TDSK
   ATP + lipidAds → ADP + H+ + 2,3,2'3'-Tetrakis(beta-hydroxymyristoyl)-D-glucosaminyl-1,6-beta-D-glucosamine 1,4'-bisphosphate  (cytosol)

289. ijo1366_ECOLI_627_MOAT
   ckdo + 2,3,2'3'-Tetrakis(beta-hydroxymyristoyl)-D-glucosaminyl-1,6-beta-D-glucosamine 1,4'-bisphosphate → CMP + H+ + kdolipid4  (cytosol)

290. ijo1366_ECOLI_626_MOAT2
   kdolipid4 + ckdo → CMP + H+ + kdo2lipid4  (cytosol)

291. ijo1366_ECOLI_1029_USHD
   H2O + u23ga → 2 H+ + ump + lipidX  (cytosol)

292. ijo1366_ECOLI_571_UMPK
   ATP + ump ⇌ ADP + udp  (cytosol)

293. ijo1366_ECOLI_204_3HAD140
   3hmrsACP → H2O + tmrs2eACP  (cytosol)

294. ijo1366_ECOLI_902_EAR140x
   NADH + H+ + tmrs2eACP → NAD + myrsACP  (cytosol)

295. ijo1366_ECOLI_63_AGPAT140
   1-tetradecanoyl-sn-glycerol 3-phosphate + myrsACP → ACP + 1,2-ditetradecanoyl-sn-glycerol 3-phosphate  (cytosol)

296. ijo1366_ECOLI_986_PAPA140
   H2O + 1,2-ditetradecanoyl-sn-glycerol 3-phosphate → 1,2-Diacyl-sn-glycerol (ditetradecanoyl, n-C14:0) + Phosphate  (cytosol)

297. ijo1366_ECOLI_48_DAGK140
   1,2-Diacyl-sn-glycerol (ditetradecanoyl, n-C14:0) + ATP → ADP + H+ + 1,2-ditetradecanoyl-sn-glycerol 3-phosphate  (cytosol)

298. Acyl-(acyl carrier protein):phosphate acyltransferase (C14:0)
   Phosphate + H+ + myrsACP → ACP + Tetradecanoyl-phosphate (n-C14:0)  (cytosol)

299. ijo1366_ECOLI_81_2AGPEAT120
   2-Acyl-sn-glycero-3-phosphoethanolamine (n-C12:0) + ATP + ddca → PPi + AMP + Phosphatidylethanolamine (didodecanoyl, n-C12:0)  (cytosol)

300. ijo1366_ECOLI_228_3OAR120
   NADPH + H+ + 3oddecACP ⇌ NADP + 3hddecACP  (cytosol)

301. ijo1366_ECOLI_197_3HAD120
   3hddecACP → H2O + tddec2eACP  (cytosol)

302. ijo1366_ECOLI_899_EAR120x
   NADH + H+ + tddec2eACP → NAD + ddcaACP  (cytosol)

303. ijo1366_ECOLI_1030_UHGADA
   H2O + u3aga → Acetate + u3hga  (cytosol)

304. ECOLI_383_AOXSr
   L-Alanine + H+ + Pimeloyl-CoA ⇌ CoA + CO2 + 8aonn  (cytosol)

305. ijo1366_ECOLI_281_AMAOTr
   S-Adenosyl-L-methionine + 8aonn ⇌ dann + amob  (cytosol)

306. ijo1366_ECOLI_453_DBTS
   ATP + CO2 + dann → ADP + Phosphate + 3 H+ + dtbt  (cytosol)

307. Biotin synthase
   [2Fe-2S] iron-sulfur cluster + S-Adenosyl-L-methionine + dtbt → [2Fe-1S] desulfurated iron-sulfur cluster + L-Methionine + H+ + btn + dad-5  (cytosol)

308. ISC [2Fe-2S] regeneration
   [2Fe-1S] desulfurated iron-sulfur cluster + IscS with bound sulfur + IscU scaffold protein → 4 H+ + IscS sulfur acceptor protein + IscU with bound [2Fe-2S] cluster  (cytosol)

309. ISC [2Fe-2S] Transfer
   4 H+ + IscU with bound [2Fe-2S] cluster → [2Fe-2S] iron-sulfur cluster + IscU scaffold protein  (cytosol)

310. ISC [2Fe-2S] Synthesis II
   2 Fe2+ + fadh2 + 2 IscS with bound sulfur + IscU with bound [2Fe-2S] cluster → FAD + 6 H+ + 2 IscS sulfur acceptor protein + IscU with two bound [2Fe-2S] clusters  (cytosol)

311. ISC [4Fe-4S] Reduction
   2 H+ + fadh2 + IscU with two bound [2Fe-2S] clusters → FAD + IscU with bound [4Fe-4S] cluster  (cytosol)

312. ISC [4Fe-4S] Transfer
   4 H+ + IscU with bound [4Fe-4S] cluster → [4Fe-4S] iron-sulfur cluster + IscU scaffold protein  (cytosol)

313. Iron-sulfur cluster damage (peroxide, spontaneous)
   2 [4Fe-4S] iron-sulfur cluster + H2O2 + 2 H+ → 2 [3Fe-4S] damaged iron-sulfur cluster + 2 H2O + 2 fe3  (cytosol)

314. ijo1366_ECOLI_526_METAT
   H2O + ATP + L-Methionine → Phosphate + PPi + S-Adenosyl-L-methionine  (cytosol)

315. ijo1366_ECOLI_162_OHPHM
   S-Adenosyl-L-methionine + 2-Octaprenyl-6-hydroxyphenol → S-Adenosyl-homocysteine + H+ + 2-Octaprenyl-6-methoxyphenol  (cytosol)

316. S-Adenosyl-L-methionine:dimethyl-sulfide S-methyltransferase
   S-Adenosyl-L-methionine + H+ + dms ⇌ S-Adenosyl-homocysteine + Trimethylsulfonium  (cytosol)

317. ijo1366_ECOLI_360_AHCYSNS
   H2O + S-Adenosyl-homocysteine → Adenine + rhcys  (cytosol)

318. ijo1366_ECOLI_1134_RHCCE
   rhcys → Homocysteine + dhptd  (cytosol)

319. L-Serine hydro-lyase (adding homocysteine)
   L-Serine + Homocysteine ⇌ H2O + Cystathionine  (cytosol)

320. L-homocysteine hydrogen-sulfide-lyase
   Homocysteine ⇌ H2S + 2-Aminobut-2-enoate  (cytosol)

321. ijo1366_ECOLI_337_CYSS
   H2S + O-Acetyl-L-serine → Acetate + H+ + L-Cysteine  (cytosol)

322. ECOLI_462_THZPSN
   ATP + L-Tyrosine + L-Cysteine + dxyl5p → 4hba + H2O + CO2 + PPi + AMP + L-Alanine + H+ + 4mpetz  (cytosol)

323. ijo1366_ECOLI_382_UAMAS
   ATP + L-Alanine + uamr → ADP + Phosphate + H+ + uama  (cytosol)

324. ijo1366_ECOLI_500_UAMAGS
   ATP + glu-D + uama → ADP + Phosphate + H+ + uamag  (cytosol)

325. ijo1366_ECOLI_79_UAAGDS
   ATP + 26dap-M + uamag → ADP + Phosphate + H+ + ugmd  (cytosol)

326. ijo1366_ECOLI_386_UGMDDS
   ATP + alaala + ugmd → ADP + Phosphate + H+ + UDP-N-acetylmuramoyl-L-Ala-D-gamma-Glu-6-carboxy-L-Lys-(D-Ala)2  (cytosol)

327. ijo1366_ECOLI_1161_PAPPT3
   Undecaprenylphosphate + UDP-N-acetylmuramoyl-L-Ala-D-gamma-Glu-6-carboxy-L-Lys-(D-Ala)2 → ump + uagmda  (cytosol)

328. ijo1366_ECOLI_1156_UAGPT3
   uacgam + uagmda → udp + H+ + uaagmda  (cytosol)

329. ijo1366_ECOLI_152_TMPPP
   H+ + 4mpetz + 2mahmp → PPi + thmmp  (cytosol)

330. ijo1366_ECOLI_564_TMPK
   ATP + thmmp → ADP + TPP  (cytosol)

331. ijo1366_ECOLI_1024_TDP
   H2O + TPP → Phosphate + H+ + thmmp  (cytosol)

332. D-xylulose-5-phosphate:thiamin diphosphate
   TPP + D-Xylulose5-phosphate ⇌ H+ + Glyceraldehyde3-phosphate + 2-(1,2-Dihydroxyethyl)-TPP  (cytosol)

333. sn-glycerol-3-phosphate:NADP+ 1-oxidoreductase
   NADP + Glycerol-3-phosphate ⇌ NADPH + H+ + Glyceraldehyde3-phosphate  (cytosol)

334. ijo1366_ECOLI_463_GLUCYS
   ATP + L-Glutamate + L-Cysteine → ADP + Phosphate + H+ + glucys  (cytosol)

335. ijo1366_ECOLI_505_GTHS
   ATP + Glycine + glucys → ADP + Phosphate + GSH + H+  (cytosol)

336. ijo1366_ECOLI_515_GSPMDS
   ATP + GSH + Spermidine → ADP + Phosphate + H+ + Glutathionylspermidine  (cytosol)

337. ijo1366_ECOLI_397_HCYSMT
   S-Adenosyl-L-methionine + Homocysteine → S-Adenosyl-homocysteine + L-Methionine + H+  (cytosol)

338. ECOLI_1041_METOX2s
   H2O2 + L-Methionine → H2O + metsox-R-L  (cytosol)

339. ijo1366_ECOLI_167_OMPHHX
   0.5 O2 + 2-Octaprenyl-6-methoxyphenol → 2-Octaprenyl-6-methoxy-1,4-benzoquinol  (cytosol)

340. Malonyl-CoA methyltransferase
   S-Adenosyl-L-methionine + Malonyl-CoA → S-Adenosyl-homocysteine + Malonyl-CoA methyl ester  (cytosol)

341. ijo1366_ECOLI_11_UPP3MT
   2 S-Adenosyl-L-methionine + UroporphyrinogenIII → 2 S-Adenosyl-homocysteine + H+ + dscl  (cytosol)

342. ijo1366_ECOLI_710_SHCHD2
   NAD + dscl → NADH + H+ + scl  (cytosol)

343. ijo1366_ECOLI_396_ADMDC
   S-Adenosyl-L-methionine + H+ → CO2 + ametam  (cytosol)

344. Biotin:CoA ligase (AMP-forming)
   ATP + CoA + btn ⇌ PPi + AMP + Biotinyl-CoA  (cytosol)

345. ijo1366_ECOLI_663_5DOAN
   H2O + dad-5 → 5'-deoxyribose + Adenine  (cytosol)

346. Thiazole phosphate synthesis
   ATP + NADPH + H+ + dxyl5p + dhgly + IscS with bound sulfur → 2 H2O + NADP + CO2 + PPi + AMP + 4mpetz + IscS sulfur acceptor protein  (cytosol)

347. MoaD sulfuration (nadh, assumed)
   NADH + IscS with bound sulfur + MoaD Protein with bound AMP → NAD + AMP + IscS sulfur acceptor protein + MoaD Protein with thiocarboxylate  (cytosol)

348. Molybdopterin synthase
   Cyclic pyranopterin monophosphate; C18239 + cu2 + 2 MoaD Protein with thiocarboxylate → 5 H+ + 2 MoaD Protein with carboxylate + Molybdopterin; C05924  (cytosol)

349. Molybdopterin synthase sulfurylase
   ATP + H+ + MoaD Protein with carboxylate → PPi + MoaD Protein with bound AMP  (cytosol)

350. Molybdopterin adenylyltransferase
   ATP + H+ + Molybdopterin; C05924 → PPi + Adenylated molybdopterin  (cytosol)

351. Bis-molybdenum cofactor synthase
   Molybdenum cofactor; C18237 + Adenylated molybdopterin → AMP + Bis-molybdenum cofactor + cu2  (cytosol)

352. Bis-molybdopterin guanine dinucleotide synthase (single GDP)
   GTP + H+ + Bis-molybdenum cofactor → PPi + Bis-molybdopterin mono-guanine dinucleotide  (cytosol)

353. Bis-molybdopterin guanine dinucleotide synthase
   GTP + H+ + Bis-molybdopterin mono-guanine dinucleotide → PPi + Bis-molybdopterin guanine dinucleotide  (cytosol)

354. Molybdenum cofactor synthase
   2 H+ + Molybdate + Adenylated molybdopterin → H2O + AMP + cu2 + Molybdenum cofactor; C18237  (cytosol)

355. Molybdopterin guanine dinucleotide synthase
   GTP + H+ + Molybdenum cofactor; C18237 → PPi + Molybdopterin guanine dinucleotide  (cytosol)

356. ijo1366_ECOLI_754_FCLT
   Fe2+ + ppp9 → Heme + 2 H+  (cytosol)

357. ijo1366_ECOLI_769_HEMEOS
   H2O + Heme + Farnesyldiphosphate → PPi + Heme O C49H56FeN4O5  (cytosol)

358. 3-oxo-5,6-dehydrosuberyl-CoA thiolase
   3-oxo-5,6-dehydrosuberyl-CoA + CoA → Acetyl-CoA + 23dhacoa  (cytosol)

359. ijo1366_ECOLI_300_GLYAT
   Acetyl-CoA + Glycine ⇌ CoA + 2aobut  (cytosol)

360. ijo1366_ECOLI_219_IPPS
   H2O + Acetyl-CoA + 3mob → CoA + H+ + 3c3hmp  (cytosol)

361. ijo1366_ECOLI_150_IPPMIb
   H2O + 2ippm ⇌ 3c3hmp  (cytosol)

362. ijo1366_ECOLI_289_ACALD
   NAD + CoA + Acetaldehyde ⇌ NADH + Acetyl-CoA + H+  (cytosol)

363. Acetyl-CoA C-acyltransferase (decanoyl-CoA) (r)
   Acetyl-CoA + Decanoyl-CoA ⇌ CoA + 3oddcoa  (cytosol)

364. ijo1366_ECOLI_296_G1PACT
   Acetyl-CoA + gam1p → CoA + H+ + acgam1p  (cytosol)

365. ijo1366_ECOLI_314_UAGDP
   UTP + H+ + acgam1p → PPi + uacgam  (cytosol)

366. ijo1366_ECOLI_1157_ACGAMT
   uacgam + Undecaprenylphosphate → ump + Undecaprenyl diphospho N-acetyl-glucosamine  (cytosol)

367. ijo1366_ECOLI_1119_UAGCVT
   uacgam + Phosphoenolpyruvate → Phosphate + uaccg  (cytosol)

368. ijo1366_ECOLI_920_UAPGR
   NADPH + H+ + uaccg → NADP + uamr  (cytosol)

369. ijo1366_ECOLI_724_DXPRIi
   NADPH + H+ + dxyl5p → NADP + 2me4p  (cytosol)

370. ijo1366_ECOLI_156_MEPCT
   CTP + H+ + 2me4p → PPi + 4c2me  (cytosol)

371. ijo1366_ECOLI_252_CDPMEK
   ATP + 4c2me → 2-phospho-4-(cytidine 5'-diphospho)-2-C-methyl-D-erythritol + ADP + H+  (cytosol)

372. ijo1366_ECOLI_171_MECDPS
   2-phospho-4-(cytidine 5'-diphospho)-2-C-methyl-D-erythritol → CMP + 2mecdp  (cytosol)

373. ECOLI_157_MECDPDH2
   NADH + 2mecdp → H2O + NAD + h2mb4p  (cytosol)

374. ijo1366_ECOLI_872_IPDPS
   NADH + H+ + h2mb4p → H2O + NAD + ipdp  (cytosol)

375. ijo1366_ECOLI_853_GRTT
   ipdp + Geranyldiphosphate → PPi + Farnesyldiphosphate  (cytosol)

376. ECOLI_768_UDCPDPS
   8 ipdp + Farnesyldiphosphate → 8 PPi + C03543  (cytosol)

377. ECOLI_1031_UDCPDP
   H2O + C03543 → Phosphate + H+ + Undecaprenylphosphate  (cytosol)

378. ijo1366_ECOLI_1160_UPLA4FNT
   Undecaprenylphosphate + Uridine 5''-diphospho-{beta}-4-deoxy-4-formamido-L-arabinose → udp + Undecaprenyl phosphate-4-amino-4-formyl-L-arabinose  (cytosol)

379. ijo1366_ECOLI_1061_IPDDI
   ipdp ⇌ dmpp  (cytosol)

380. ijo1366_ECOLI_707_DMATT
   ipdp + dmpp → PPi + Geranyldiphosphate  (cytosol)

381. PPTT
   ipdp + pendp → PPi + all-trans-Hexaprenyl diphosphate  (cytosol)

382. trans-hexaprenyltranstransferase
   ipdp + all-trans-Hexaprenyl diphosphate → PPi + all-trans-Heptaprenyl diphosphate  (cytosol)

383. rxn12008
   ipdp + all-trans-Heptaprenyl diphosphate → PPi + octdp  (cytosol)

384. ijo1366_ECOLI_255_HBZOPT
   4hbz + octdp → PPi + 3ophb  (cytosol)

385. ijo1366_ECOLI_239_OPHBDC
   H+ + 3ophb → CO2 + 2-Octaprenylphenol  (cytosol)

386. di-trans,poly-cis-decaprenyl-diphosphate:isopentenyl-diphosphate
   ipdp + all trans Decaprenyl diphosphate ⇌ PPi + udcpdp  (cytosol)

387. ijo1366_ECOLI_70_KARA1
   NADP + 23dhmb ⇌ NADPH + H+ + alac-S  (cytosol)

388. ijo1366_ECOLI_1092_MANAO
   NAD + mana ⇌ NADH + H+ + fruur  (cytosol)

389. rxn04409
   Liquiritigenin ⇌ 2 H+ + Daidzein  (cytosol)

390. ijo1366_ECOLI_700_NTD12
   H2O + dimp → Phosphate + Deoxyinosine  (cytosol)

391. Biuret amidohydrolase
   H2O + Biuret ⇌ CO2 + NH3 + urea  (cytosol)

392. ijo1366_ECOLI_516_GTPDPK
   ATP + GTP → AMP + H+ + gdptp  (cytosol)

393. Guanosine 3'-diphosphate 5'-triphosphate 3'-diphosphatase
   H2O + gdptp → PPi + GTP  (cytosol)

394. ECOLI_234_KAT3
   CoA + 3oocoa → Acetyl-CoA + hxcoa  (cytosol)

395. ijo1366_ECOLI_1020_SGDS
   H2O + sucglu → L-Glutamate + Succinate  (cytosol)

396. ijo1366_ECOLI_376_TYRTA
   2-Oxoglutarate + L-Tyrosine ⇌ L-Glutamate + p-hydroxyphenylpyruvate  (cytosol)

397. ijo1366_ECOLI_471_DHFS
   ATP + L-Glutamate + dhpt → ADP + Phosphate + H+ + dhf  (cytosol)

398. ijo1366_ECOLI_370_ILETA
   2-Oxoglutarate + L-Isoleucine ⇌ L-Glutamate + 3mop  (cytosol)

399. ijo1366_ECOLI_820_GLUR
   glu-D ⇌ L-Glutamate  (cytosol)

400. ijo1366_ECOLI_502_GLNS
   ATP + L-Glutamate + NH3 → ADP + Phosphate + L-Glutamine + H+  (cytosol)

401. ijo1366_ECOLI_819_IG3PS
   L-Glutamine + prlp → L-Glutamate + H+ + eig3p + aicar  (cytosol)

402. ijo1366_ECOLI_824_OHPBAT
   L-Glutamate + ohpb ⇌ 2-Oxoglutarate + 4-(Phosphonooxy)-threonine  (cytosol)

403. ijo1366_ECOLI_324_ACOTA
   2-Oxoglutarate + acorn ⇌ L-Glutamate + acg5sa  (cytosol)

404. ECOLI_151_UNK3
   2kmb + L-Glutamate → 2-Oxoglutarate + L-Methionine  (cytosol)

405. ijo1366_ECOLI_367_AKGDH
   NAD + CoA + 2-Oxoglutarate → NADH + CO2 + Succinyl-CoA  (cytosol)

406. succinyl-CoA:3-hydroxy-3-methylglutarate CoA-transferase
   Succinyl-CoA + Meglutol ⇌ Succinate + HMG-CoA  (cytosol)

407. ijo1366_ECOLI_1095_MCITL2
   micit ⇌ Pyruvate + Succinate  (cytosol)

408. CTP:pyruvate O2-phosphotransferase
   Pyruvate + CTP ⇌ Phosphoenolpyruvate + cdp  (cytosol)

409. ijo1366_ECOLI_1118_PSCVT
   Phosphoenolpyruvate + skm5p ⇌ Phosphate + 3psme  (cytosol)

410. ijo1366_ECOLI_244_CHORS
   3psme → Phosphate + chor  (cytosol)

411. ijo1366_ECOLI_618_ICHORSi
   chor → ichor  (cytosol)

412. ijo1366_ECOLI_622_ICHORS
   chor ⇌ ichor  (cytosol)

413. ijo1366_ECOLI_619_CHORM
   chor → pphn  (cytosol)

414. ijo1366_ECOLI_924_PPNDH
   H+ + pphn → H2O + CO2 + phpyr  (cytosol)

415. L-Glutamine:phenylpyruvate aminotransferase
   L-Glutamine + phpyr ⇌ L-Phenylalanine + 2-Oxoglutaramate  (cytosol)

416. L-phenylalanine,NADPH:oxygen oxidoreductase (N-hydroxylating,decarboxylating)
   2 NADPH + 2 O2 + L-Phenylalanine + 2 H+ → 3 H2O + 2 NADP + CO2 + (Z)-Phenylacetaldehyde oxime  (cytosol)

417. L-phenylalanine,tetrahydrobiopterin:oxygen
   O2 + L-Phenylalanine + Tetrahydrobiopterin ⇌ L-Tyrosine + 4a-Hydroxytetrahydrobiopterin  (cytosol)

418. ijo1366_ECOLI_372_PHETA1
   2-Oxoglutarate + L-Phenylalanine ⇌ L-Glutamate + phpyr  (cytosol)

419. ijo1366_ECOLI_504_GLUTRS
   ATP + L-Glutamate + trnaglu → PPi + AMP + glutrna  (cytosol)

420. ijo1366_ECOLI_823_HSTPT
   L-Glutamate + imacp → 2-Oxoglutarate + hisp  (cytosol)

421. 2-Oxoglutarate:NADP+ 2-oxidoreductase (CoA-succinylating)
   NADP + CoA + 2-Oxoglutarate ⇌ NADPH + CO2 + H+ + Succinyl-CoA  (cytosol)

422. ijo1366_ECOLI_1052_HSST
   Succinyl-CoA + hom-L → CoA + O-Succinyl-L-homoserine  (cytosol)

423. ijo1366_ECOLI_425_AST
   L-Arginine + Succinyl-CoA → CoA + H+ + N2-Succinyl-L-arginine  (cytosol)

424. ijo1366_ECOLI_374_SDPTA
   2-Oxoglutarate + sl26da ⇌ L-Glutamate + sl2a6o  (cytosol)

425. ijo1366_ECOLI_937_HISTP
   H2O + hisp → Phosphate + histd  (cytosol)

426. ijo1366_ECOLI_938_HISTD
   H2O + 2 NAD + histd → 2 NADH + 3 H+ + L-Histidine  (cytosol)

427. ijo1366_ECOLI_621_ANS
   L-Glutamine + chor → Pyruvate + L-Glutamate + H+ + anth  (cytosol)

428. ijo1366_ECOLI_445_DHDPS
   Pyruvate + aspsa → 2 H2O + H+ + 23dhdp  (cytosol)

429. ijo1366_ECOLI_68_DHDPRy
   NADPH + H+ + 23dhdp → NADP + thdp  (cytosol)

430. ijo1366_ECOLI_159_ACHBS
   Pyruvate + H+ + 2-Oxobutyrate → CO2 + 2ahbut  (cytosol)

431. ijo1366_ECOLI_123_KARA2
   NADPH + H+ + 2ahbut ⇌ NADP + 23dhmp  (cytosol)

432. ijo1366_ECOLI_71_DHAD2
   23dhmp → H2O + 3mop  (cytosol)

433. (S)-2-Acetolactate pyruvate-lyase (carboxylating)
   Pyruvate + 2-Hydroxyethyl-ThPP → TPP + alac-S  (cytosol)

434. ijo1366_ECOLI_414_ANPRT
   anth + PRPP → PPi + pran  (cytosol)

435. ijo1366_ECOLI_1125_PRAIi
   pran → 2cpr5p  (cytosol)

436. ijo1366_ECOLI_125_IGPS
   H+ + 2cpr5p → H2O + CO2 + 3ig3p  (cytosol)

437. ijo1366_ECOLI_218_TRPS1
   L-Serine + 3ig3p → H2O + L-Tryptophan + DL-Glyceraldehyde 3-phosphate  (cytosol)

438. L-Tryptophan:NADP+ oxidoreductase (deaminating)
   H2O + NADP + L-Tryptophan ⇌ NADPH + NH3 + H+ + Indolepyruvate  (cytosol)

439. Transketolase
   ribose-5-phosphate + D-Xylulose5-phosphate ⇌ DL-Glyceraldehyde 3-phosphate + s7p  (cytosol)

440. ijo1366_ECOLI_777_GAPD
   NAD + Phosphate + DL-Glyceraldehyde 3-phosphate ⇌ NADH + H+ + 1,3-Bisphospho-D-glycerate  (cytosol)

441. ijo1366_ECOLI_736_F6PA
   D-fructose-6-phosphate ⇌ dha + DL-Glyceraldehyde 3-phosphate  (cytosol)

442. ijo1366_R05645
   s7p → gmhep7p  (cytosol)

443. 2-Aminobenzoate carboxy-lyase
   anth ⇌ CO2 + Aniline  (cytosol)

444. 4-Aminobenzoate carboxy-lyase
   4abz ⇌ CO2 + Aniline  (cytosol)

445. PABB
   NH3 + chor ⇌ H2O + 4adcho  (cytosol)

446. ijo1366_ECOLI_620_ADCS
   L-Glutamine + chor → L-Glutamate + 4adcho  (cytosol)

447. ijo1366_ECOLI_631_PPC
   H2O + CO2 + Phosphoenolpyruvate → Phosphate + Oxaloacetate + H+  (cytosol)

448. ijo1366_ECOLI_542_PPCK
   ATP + Oxaloacetate → ADP + CO2 + Phosphoenolpyruvate  (cytosol)

449. ijo1366_ECOLI_419_KDOPS
   H2O + Phosphoenolpyruvate + ara5p → Phosphate + kdo8p  (cytosol)

450. ijo1366_ECOLI_950_KDOPP
   H2O + kdo8p → Phosphate + KDO  (cytosol)

451. ijo1366_ECOLI_650_KDOCT2
   CTP + KDO → PPi + ckdo  (cytosol)

452. ijo1366_ECOLI_628_MOAT3C
   ckdo + Phospho-heptosyl-phospho-heptosyl-heptosyl-kdo2-lipidA → CMP + H+ + Kdo-phospho-heptosyl-phospho-heptosyl-heptosyl-kdo2-lipidA  (cytosol)

453. ijo1366_ECOLI_727_DDPA
   H2O + Phosphoenolpyruvate + D-Erythrose4-phosphate → Phosphate + 2dda7p  (cytosol)

454. ijo1366_ECOLI_126_DHQS
   2dda7p → Phosphate + 3dhq  (cytosol)

455. ijo1366_ECOLI_183_DHQTi
   3dhq → H2O + 3dhsk  (cytosol)

456. ijo1366_ECOLI_184_SHK3Dr
   NADPH + H+ + 3dhsk ⇌ NADP + skm  (cytosol)

457. ijo1366_ECOLI_561_SHKK
   ATP + skm → ADP + H+ + skm5p  (cytosol)

458. Glycine:oxaloacetate aminotransferase
   Oxaloacetate + Glycine ⇌ glx + L-Aspartate  (cytosol)

459. ijo1366_ECOLI_440_ASP1DC
   L-Aspartate + H+ → CO2 + ala-B  (cytosol)

460. ijo1366_ECOLI_378_PANTS
   ATP + ala-B + pant-R → PPi + AMP + H+ + pnto-R  (cytosol)

461. ijo1366_ECOLI_545_PNTK
   ATP + pnto-R → ADP + H+ + 4-phosphopantothenate  (cytosol)

462. ijo1366_ECOLI_437_ASPCT
   L-Aspartate + cbp → Phosphate + H+ + cbasp  (cytosol)

463. ijo1366_ECOLI_694_DHORTS
   H2O + dhor-S ⇌ H+ + cbasp  (cytosol)

464. ijo1366_ECOLI_438_ASPO5
   L-Aspartate + fum → Succinate + H+ + iasp  (cytosol)

465. ijo1366_ECOLI_688_QULNS
   Glycerone-phosphate + iasp → 2 H2O + Phosphate + quln  (cytosol)